Cardiolipin Biosynthesis CL(12:0/i-16:0/20:0/i-22:0) (SMP0194232)

Organism: Homo sapiens
Category: Metabolite Pathway / Metabolic

Summary
Cardiolipin (CL) is an important component of the inner mitochondrial membrane where it constitutes about 20% of the total lipid composition. It is essential for the optimal function of numerous enzymes that are involved in mitochondrial energy metabolism (Wikipedia). Cardiolipin biosynthesis occurs mainly in the mitochondria, but there also exists an alternative synthesis route for CDP-diacylglycerol that takes place in the endoplasmic reticulum. This second route may supplement this pathway. All membrane-localized enzymes are coloured dark green in the image. First, dihydroxyacetone phosphate (or glycerone phosphate) from glycolysis is used by the cytosolic enzyme glycerol-3-phosphate dehydrogenase [NAD(+)] to synthesize sn-glycerol 3-phosphate. Second, the mitochondrial outer membrane enzyme glycerol-3-phosphate acyltransferase esterifies an acyl-group to the sn-1 position of sn-glycerol 3-phosphate to form 1-acyl-sn-glycerol 3-phosphate (lysophosphatidic acid or LPA). Third, the enzyme 1-acyl-sn-glycerol-3-phosphate acyltransferase converts LPA into phosphatidic acid (PA or 1,2-diacyl-sn-glycerol 3-phosphate) by esterifying an acyl-group to the sn-2 position of the glycerol backbone. PA is then transferred to the inner mitochondrial membrane to continue cardiolipin synthesis. Fourth, magnesium-dependent phosphatidate cytidylyltransferase catalyzes the conversion of PA into CDP-diacylglycerol. Fifth, CDP-diacylglycerol--glycerol-3-phosphate 3-phosphatidyltransferase synthesizes phosphatidylglycerophosphate (PGP). Sixth, phosphatidylglycerophosphatase and protein-tyrosine phosphatase dephosphorylates PGP to form phosphatidylglycerol (PG). Last, cardiolipin synthase catalyzes the synthesis of cardiolipin by transferring a phosphatidyl group from a second CDP-diacylglycerol to PG. It requires a divalent metal cation cofactor.

References
PMID 16678169, PMID 21173190, PMID 22409430, PMID 16460752, PMID 24549054, PMID 7772607, PMID 14702039, PMID 17974005